One subsystem of Path2Models BMID000000141508, a genome-scale metabolic model of Thermoanaerobacterium thermosaccharolyticum (strain ATCC 7956 / DSM 571 / NCIB 9385 / NCA 3814): 16 reactions and 28 genes.
The model assigns no subsystems; reactions are grouped by the KEGG pathway of their KEGG reaction, so a group may be only a fragment of its pathway. Arrows are two-way because the pipeline did not curate directions.

reaction | equation | compartment | EC | gene rule | PMID
D-Ribulose-5-phosphate 3-epimerase | D-xylulose 5-phosphate(2-) <-> D-ribulose 5-phosphate(2-) | intracellular | 5.1.3.1 | rpe or rpe or rpe or MetaCyc_GHGH_1561_MONOMER or MetaCyc_GHGH_1777_MONOMER or MetaCyc_GHGH_1951_MONOMER or MetaCyc_GHGH_1954_MONOMER | -
ATP:D-ribulose 5-phosphotransferase | H(+) + D-ribulose 5-phosphate(2-) + ADP <-> ATP + D-Ribulose | intracellular | 2.7.1.16, 2.7.1.47 | TTHE_RS03370 | -
L-Arabinose aldose-ketose-isomerase | L-arabinopyranose <-> L-Ribulose | intracellular | 5.3.1.4 | TTHE_RS03365 | -
ATP:L-ribulose 5-phosphotransferase | H(+) + ADP + L-ribulose 5-phosphate(2-) <-> L-Ribulose + ATP | intracellular | 2.7.1.16 | TTHE_RS03370 | -
L-ribulose-5-phosphate 4-epimerase | D-xylulose 5-phosphate(2-) <-> L-ribulose 5-phosphate(2-) | intracellular | 5.1.3.4 | TTHE_RS03375 or MetaCyc_GHGH_703_MONOMER | -
ATP:D-xylulose 5-phosphotransferase | H(+) + D-xylulose 5-phosphate(2-) + ADP <-> ATP + D-Xylulose | intracellular | 2.7.1.17 | xylB | -
D-xylose aldose-ketose-isomerase | D-xylose <-> D-Xylulose | intracellular | 5.3.1.5 | xylA | -
UTP:alpha-D-glucose-1-phosphate uridylyltransferase | H(+) + diphosphate(3-) + UDP-D-glucose(2-) <-> H(+) + UTP (3-) + alpha-D-glucose 1-phosphate(2-) | intracellular | 2.7.7.9 | galU or MetaCyc_GHGH_1053_MONOMER or MetaCyc_GHGH_2121_MONOMER | -
D-glucuronate aldose-ketose-isomerase | D-glucopyranuronate <-> D-fructuronate | intracellular | 5.3.1.12 | uxaC | -
D-Mannonate:NAD+ 5-oxidoreductase | H(+) + NADH(2-) + D-fructuronate <-> D-mannonate + NAD(+) | intracellular | 1.1.1.57 | TTHE_RS11875 | -
D-mannonate hydro-lyase | H2O + 2-dehydro-3-deoxy-D-gluconate <-> D-mannonate | intracellular | 4.2.1.8 | uxuA or MetaCyc_GHGH_1010_MONOMER | -
D-Altronate:NAD+ 3-oxidoreductase | H(+) + NADH(2-) + D-Tagaturonate <-> D-altronate + NAD(+) | intracellular | 1.1.1.57, 1.1.1.58 | TTHE_RS11920 | -
D-altronate hydro-lyase (2-dehydro-3-deoxy-D-gluconate-forming) | H2O + 2-dehydro-3-deoxy-D-gluconate <-> D-altronate | intracellular | 4.2.1.7 | TTHE_RS11915 or TTHE_RS12235 or TTHE_RS12245 or MetaCyc_GHGH_2469_MONOMER or MetaCyc_GHGH_2534_MONOMER | -
2-Dehydro-3-deoxy-D-gluconate:NAD+ 5-oxidoreductase | H(+) + NADH(2-) + 3-deoxy-D-glycero-hexo-2,5-diulosonate <-> 2-dehydro-3-deoxy-D-gluconate + NAD(+) | intracellular | 1.1.1.125, 1.1.1.127 | kduD or MetaCyc_GHGH_2456_MONOMER | -
D-Galacturonate aldose-ketose-isomerase | D-Tagaturonate <-> alpha-D-galacturonate | intracellular | 5.3.1.12 | uxaC | -
5-Dehydro-4-deoxy-D-glucuronate ketol-isomerase | 5-dehydro-4-deoxy-D-glucuronate <-> 3-deoxy-D-glycero-hexo-2,5-diulosonate | intracellular | 5.3.1.17 | kduI or MetaCyc_GHGH_2457_MONOMER | -

Genes: rpe, MetaCyc_GHGH_1561_MONOMER, MetaCyc_GHGH_1777_MONOMER, MetaCyc_GHGH_1951_MONOMER, MetaCyc_GHGH_1954_MONOMER, TTHE_RS03365, TTHE_RS03370, TTHE_RS03375, MetaCyc_GHGH_703_MONOMER, xylB, xylA, galU, MetaCyc_GHGH_1053_MONOMER, MetaCyc_GHGH_2121_MONOMER, uxaC, TTHE_RS11875, uxuA, MetaCyc_GHGH_1010_MONOMER, TTHE_RS11915, TTHE_RS12235, TTHE_RS12245, MetaCyc_GHGH_2469_MONOMER, MetaCyc_GHGH_2534_MONOMER, TTHE_RS11920, kduI, MetaCyc_GHGH_2457_MONOMER, kduD, MetaCyc_GHGH_2456_MONOMER

Subsystem: Pentose and glucuronate interconversions